iMO1056 (opencobra/cobratoolbox): Salvage Pathways
Organism: Pseudomonas aeruginosa PAO1
52 reactions and 23 genes.

1. adenylate kinase, EC 2.7.4.3
   ATP + AMP <=> 2 ADP  (cytosol)
   Genes: adk [PA3686]

2. guanylate kinase (aMP:gTP), EC 2.7.4.10, 2.7.4.4
   GTP + AMP <=> GDP + ADP  (cytosol)
   Genes: adk [PA3686]

3. adentylate kinase (ITP)
   ITP + AMP <=> IDP + ADP  (cytosol)
   Genes: adk [PA3686]

4. AMP nucleosidase, EC 3.2.2.4
   H2O + AMP => Adenine + alpha-D-Ribose 5-phosphate  (cytosol)
   Genes: amn [PA3970]

5. adenine phosphoribosyltransferase, EC 2.4.2.7, 2.4.2.8
   5-Phospho-alpha-D-ribose 1-diphosphate + Adenine => Diphosphate + AMP  (cytosol)
   Genes: apt [PA1543]

6. Cytosine deaminase, EC 3.5.4.1
   Cytosine + H+ + H2O => Uracil + Ammonium  (cytosol)
   Genes: codA [PA0437]

7. uracil phosphoribosyltransferase, EC 2.4.2.9
   Uracil + 5-Phospho-alpha-D-ribose 1-diphosphate => Diphosphate + UMP  (cytosol)
   Genes: upp [PA4646] or pyrR [PA0403]

8. 5'-nucleotidase (UMP), EC 3.1.3.5
   H2O + UMP => Phosphate + Uridine  (cytosol)
   Genes: surE [PA3625]

9. UMP kinase, EC 2.7.4.14, 2.7.4.22, 2.7.4.4
   ATP + UMP <=> ADP + UDP  (cytosol)
   Genes: pyrH [PA3654]

10. cytidylate kinase (CMP), EC 2.7.4.14, 2.7.4.25
   ATP + CMP <=> ADP + CDP  (cytosol)
   Genes: cmk [PA3163]

11. nucleoside-diphosphate kinase (ATP:CDP), EC 2.7.4.6
   ATP + CDP <=> CTP + ADP  (cytosol)
   Genes: ndk [PA3807]

12. ribonucleoside-triphosphate reductase (CTP), EC 1.17.4.2
   Reduced thioredoxin + CTP => H2O + Oxidized thioredoxin + dCTP  (cytosol)
   Genes: nrdD [PA1920]

13. dCTP deaminase, EC 3.5.4.13
   H2O + dCTP + H+ => dUTP + Ammonium  (cytosol)
   Genes: PA3480

14. dUTP diphosphatase, EC 3.6.1.-, 3.6.1.23, 3.6.1.9
   dUTP + H2O => dUMP + Diphosphate + H+  (cytosol)
   Genes: dut [PA5321]

15. 5'-nucleotidase (dUMP), EC 3.1.3.5, 3.1.3.89
   H2O + dUMP => Phosphate + Deoxyuridine  (cytosol)
   Genes: surE [PA3625]

16. thymidylate synthase, EC 2.1.1.45
   5,10-Methylenetetrahydrofolate + dUMP => 7,8-Dihydrofolate + dTMP  (cytosol)
   Genes: thyA [PA0342]

17. dTMP kinase, EC 2.7.4.12, 2.7.4.13, 2.7.4.9
   ATP + dTMP <=> ADP + dTDP  (cytosol)
   Genes: tmk [PA2962]

18. nucleoside-diphosphate kinase (ATP:dTDP), EC 2.7.4.6
   ATP + dTDP <=> dTTP + ADP  (cytosol)
   Genes: ndk [PA3807]

19. 5'-nucleotidase (dTMP), EC 3.1.3.35, 3.1.3.5, 3.1.3.89
   dTMP + H2O => Phosphate + Thymidine  (cytosol)
   Genes: surE [PA3625]

20. uridylate kinase (dUMP)
   ATP + dUMP <=> ADP + dUDP  (cytosol)
   Genes: pyrH [PA3654]

21. nucleoside-diphosphate kinase (ATP:dUDP), EC 2.7.4.6
   ATP + dUDP <=> dUTP + ADP  (cytosol)
   Genes: ndk [PA3807]

22. nucleoside-diphosphate kinase (ATP:dCDP), EC 2.7.4.6
   ATP + dCDP <=> ADP + dCTP  (cytosol)
   Genes: ndk [PA3807]

23. ribonucleoside-diphosphate reductase (CDP), EC 1.17.4.1
   Reduced thioredoxin + CDP => H2O + Oxidized thioredoxin + dCDP  (cytosol)
   Genes: nrdA [PA1156] and nrdB [PA1155]

24. cytidylate kinase (dCMP), EC 2.7.4.13, 2.7.4.14, 2.7.4.25
   ATP + dCMP <=> ADP + dCDP  (cytosol)
   Genes: cmk [PA3163]

25. deoxyadenylate kinase, EC 2.7.4.11, 2.7.4.13, 2.7.4.3
   ATP + dAMP <=> ADP + dADP  (cytosol)
   Genes: adk [PA3686]

26. nucleoside-diphosphate kinase (ATP:dADP), EC 2.7.4.6
   ATP + dADP <=> dATP + ADP  (cytosol)
   Genes: ndk [PA3807]

27. deoxyguanylate kinase (dGMP:ATP), EC 2.7.4.12, 2.7.4.13, 2.7.4.8
   ATP + dGMP <=> ADP + dGDP  (cytosol)
   Genes: gmk [PA5336]

28. nucleoside-diphosphate kinase (ATP:dGDP), EC 2.7.4.6
   ATP + dGDP <=> ADP + dGTP  (cytosol)
   Genes: ndk [PA3807]

29. dGTPase
   H2O + dGTP => Inorganic triphosphate + Deoxyguanosine  (cytosol)
   Genes: dgt [PA1124] or PA3043

30. guanine phosphoribosyltransferase, EC 2.4.2.22, 2.4.2.7, 2.4.2.8
   5-Phospho-alpha-D-ribose 1-diphosphate + Guanine => Diphosphate + GMP  (cytosol)
   Genes: PA4645

31. guanylate kinase (GMP:ATP), EC 2.7.4.8
   ATP + GMP <=> ADP + GDP  (cytosol)
   Genes: gmk [PA5336]

32. 5'-nucleotidase (GMP), EC 3.1.3.5
   GMP + H2O => Guanosine + Phosphate  (cytosol)
   Genes: surE [PA3625]

33. hypoxanthine phosphoribosyltransferase (Hypoxanthine), EC 2.4.2.8
   5-Phospho-alpha-D-ribose 1-diphosphate + Hypoxanthine => IMP + Diphosphate  (cytosol)
   Genes: PA4645

34. 5'-nucleotidase (IMP), EC 3.1.3.5, 3.1.3.99
   IMP + H2O => Phosphate + Inosine  (cytosol)
   Genes: surE [PA3625]

35. nucleoside-diphosphate kinase (ATP:GDP), EC 2.7.4.6
   ATP + GDP <=> GTP + ADP  (cytosol)
   Genes: ndk [PA3807]

36. nucleoside-diphosphate kinase (ATP:UDP), EC 2.7.4.6
   ATP + UDP <=> UTP + ADP  (cytosol)
   Genes: ndk [PA3807]

37. ribonucleoside-triphosphate reductase (UTP), EC 1.17.4.2
   Reduced thioredoxin + UTP => dUTP + H2O + Oxidized thioredoxin  (cytosol)
   Genes: nrdD [PA1920]

38. 5'-nucleotidase (XMP), EC 3.1.3.5
   H2O + Xanthosine 5'-phosphate => Phosphate + Xanthosine  (cytosol)
   Genes: surE [PA3625]

39. 5'-nucleotidase (dCMP), EC 3.1.3.5, 3.1.3.89
   H2O + dCMP => Phosphate + Deoxycytidine  (cytosol)
   Genes: surE [PA3625]

40. 5'-nucleotidase (CMP), EC 3.1.3.5, 3.1.3.91
   CMP + H2O => Phosphate + Cytidine  (cytosol)
   Genes: surE [PA3625]

41. 5'-nucleotidase (dAMP), EC 3.1.3.5, 3.1.3.89
   H2O + dAMP => Deoxyadenosine + Phosphate  (cytosol)
   Genes: surE [PA3625]

42. Deoxyadenosine deaminase, EC 3.5.4.4
   H+ + H2O + Deoxyadenosine => Ammonium + Deoxyinosine  (cytosol)
   Genes: PA0148

43. 5'-nucleotidase (AMP), EC 3.1.3.5
   H2O + AMP => Adenosine + Phosphate  (cytosol)
   Genes: surE [PA3625]

44. Adenosine deaminase, EC 3.5.4.4
   H2O + Adenosine + H+ => Inosine + Ammonium  (cytosol)
   Genes: PA0148

45. adenosine kinase, EC 2.7.1.20, 2.7.1.74
   ATP + Adenosine => AMP + H+ + ADP  (cytosol)
   Genes: rbsK [PA1950]

46. 5'-nucleotidase (dGMP), EC 3.1.3.5, 3.1.3.89
   H2O + dGMP => Phosphate + Deoxyguanosine  (cytosol)
   Genes: surE [PA3625]

47. Nucleoside triphosphate tripolyhydrolase
   GTP + H2O => Inorganic triphosphate + Guanosine  (cytosol)
   Genes: dgt [PA1124] or PA3043

48. ribonucleoside-diphosphate reductase (ADP), EC 1.17.4.1
   Reduced thioredoxin + ADP => H2O + Oxidized thioredoxin + dADP  (cytosol)
   Genes: nrdA [PA1156] and nrdB [PA1155]

49. ribonucleoside-diphosphate reductase (GDP), EC 1.17.4.1
   Reduced thioredoxin + GDP => dGDP + Oxidized thioredoxin + H2O  (cytosol)
   Genes: nrdA [PA1156] and nrdB [PA1155]

50. ribonucleoside-diphosphate reductase (UDP), EC 1.17.4.1
   UDP + Reduced thioredoxin => dUDP + H2O + Oxidized thioredoxin  (cytosol)
   Genes: nrdA [PA1156] and nrdB [PA1155]

51. ribonucleoside-triphosphate reductase (ATP), EC 1.17.4.2
   Reduced thioredoxin + ATP => Oxidized thioredoxin + dATP + H2O  (cytosol)
   Genes: nrdD [PA1920]

52. ribonucleoside-triphosphate reductase (GTP), EC 1.17.4.2
   Reduced thioredoxin + GTP => H2O + Oxidized thioredoxin + dGTP  (cytosol)
   Genes: nrdD [PA1920]

Genes: PA0148, adk, rbsK, apt, amn, codA, cmk, PA3480, gmk, dgt, PA3043, tmk, dut, PA4645, ndk, surE, nrdA, nrdB, nrdD, thyA, pyrH, upp, pyrR